One subsystem of Lactobacillus plantarum strain CAUH2 (Tjmoutinho/Lactobacillus), a genome-scale metabolic model of Lactiplantibacillus plantarum: 17 reactions and 4 genes.
The model file names no subsystems; reactions are grouped by the subsystem or pathway that their identifiers have in BiGG, VMH, KEGG or MetaCyc, so a group may be only a fragment of its pathway.

1. L-Glutamate:tRNA(Glu) ligase (AMP-forming), EC 6.1.1.17, 6.1.1.24
   ATP + L-Glutamate + tRNA-Glu -> PPi + AMP + H+ + L-Glutamyl-tRNA-Glu  (cytosol)
   Genes: 1590_._195_._peg_._529

2. precorrin-8X methylmutase, EC 5.4.1.2, 5.4.99.60
   2 H+ + Cobalt-precorrin 8 <-> Cobyrinate  (cytosol)
   Genes: 1590_._195_._peg_._678

3. Precorrin 8X 11,12-methylmutase, EC 5.4.1.2, 5.4.99.61
   3 H+ + Precorrin 8 <-> Hydrogenobyrinate  (cytosol)
   Genes: 1590_._195_._peg_._678

4. protoheme ferro-lyase (protoporphyrin-forming), EC 4.99.1.1
   Protoporphyrin + Fe2+ <-> Heme + 2 H+  (cytosol)
   Genes: 1590_._195_._peg_._1163

5. ATP:cobinamide Cobeta-adenosyltransferase, EC 2.5.1.17
   ATP + H+ + Cobinamide -> Triphosphate + Adenosyl cobinamide  (cytosol)

6. Adenosyl cobinamide kinase, EC 2.7.1.156
   ATP + Adenosyl cobinamide <-> ADP + H+ + Adenosyl cobinamide phosphate  (cytosol)
   Genes: 1590_._195_._peg_._3040

7. rxn04413, EC 2.7.1.156
   GTP + Adenosyl cobinamide <-> GDP + H+ + Adenosyl cobinamide phosphate  (cytosol)
   Genes: 1590_._195_._peg_._3040

8. Adenosyl cobinamide phosphate guanyltransferase, EC 2.7.7.62
   GTP + Adenosyl cobinamide phosphate -> PPi + H+ + Adenosylcobinamide-GDP  (cytosol)

9. Adenosylcobalamin 5'-phosphate synthase, EC 2.7.8.26
   alpha-Ribazole + Adenosylcobinamide-GDP -> H+ + GMP + Calomide  (cytosol)

10. Protoporphyrinogen-IX:oxygen oxidoreductase, EC 1.3.3.4
   6 H2O + 2 Protoporphyrin -> 3 O2 + 2 ProtoporphyrinogenIX  (cytosol)

11. Coproporphyrinogen:oxygen oxidoreductase(decarboxylating), EC 1.3.3.3
   2 H2O + 2 CO2 + ProtoporphyrinogenIX -> O2 + 2 H+ + CoproporphyrinogenIII  (cytosol)

12. Uroporphyrinogen-III carboxy-lyase, EC 4.1.1.37
   4 CO2 + CoproporphyrinogenIII -> 4 H+ + UroporphyrinogenIII  (cytosol)

13. S-Adenosyl-L-methionine:uroporphyrin-III C-methyltransferase, EC 2.1.1.107
   2 S-Adenosyl-L-methionine + UroporphyrinogenIII -> 2 S-Adenosyl-homocysteine + H+ + Precorrin 2  (cytosol)

14. S-Adenosyl-L-methionine:uroporphyrin-III C-methyltransferase, EC 1.3.1.76
   NAD + Precorrin 2 -> NADH + 2 H+ + Sirohydrochlorin  (cytosol)

15. S-Adenosyl-L-methionine:uroporphyrin-III C-methyltransferase, EC 4.99.1.4
   Sirohydrochlorin + Fe2+ -> 2 H+ + Siroheme  (cytosol)

16. Nicotinate-nucleotide:dimethylbenzimidazole phospho-D-ribosyltransferase, EC 2.4.2.21
   Nicotinate ribonucleotide + Dimethylbenzimidazole -> H+ + Niacin + alpha-Ribazole 5'-phosphate  (cytosol)

17. alpha-ribazole 5-phosphate phosphatase, EC 3.1.3.73
   H2O + alpha-Ribazole 5'-phosphate -> Phosphate + alpha-Ribazole  (cytosol)

Genes: 1590_._195_._peg_._529, 1590_._195_._peg_._3040, 1590_._195_._peg_._678, 1590_._195_._peg_._1163

Subsystem: Porphyrin and chlorophyll metabolism